One subsystem of AGORA2 Roseburia hominis A2 183, a genome-scale metabolic model of Roseburia hominis A2 183, version 2.01: 16 reactions and 18 genes.

- 2-Dehydro-3-deoxy-D-gluconate 6-phosphate <-> Glyceraldehyde 3-phosphate + Pyruvate in the cytosol. 2-dehydro-3-deoxy-D-gluconate-6-phosphate (EC 4.1.2.14), encoded by 585394.18.769_1.peg. MetaNetX MNXR55318.
- 2-deoxy-D-ribose 5-phosphate(2-) <-> Acetaldehyde + Glyceraldehyde 3-phosphate in the cytosol. 2-Deoxy-D-ribose-5-phosphate acetaldehyde-lyase (EC 4.1.2.4), encoded by g.26995.CDS.1326. MetaNetX MNXR50871.
- Glyceraldehyde 3-phosphate + Sedoheptulose 7-phosphate <-> D-Erythrose 4-phosphate + D-Fructose 6-phosphate in the cytosol. Transaldolase (EC 2.2.1.2), encoded by 585394.18.1217_41.peg. KEGG R01827; MetaNetX MNXR104715.
- Sedoheptulose 1,7-bisphosphate <-> Dihydroxyacetone phosphate + D-Erythrose 4-phosphate in the cytosol. Sedoheptulose 1,7-bisphosphate D-glyceraldehyde-3-phosphate-lyase (EC 4.1.2.13), encoded by g.26995.CDS.277. MetaNetX MNXR2186.
- D-Erythrose 4-phosphate + D-xylulose 5-phosphate(2-) <-> D-Fructose 6-phosphate + Glyceraldehyde 3-phosphate in the cytosol. Transketolase (EC 2.2.1.1), encoded by 585394.18.1218_44.peg or 585394.18.1219_43.peg or 585394.18.2873_43.peg or 585394.18.2874_44.peg. KEGG R01830; MetaNetX MNXR104869.
- alpha-D-Ribose 5-phosphate + D-xylulose 5-phosphate(2-) <-> Glyceraldehyde 3-phosphate + Sedoheptulose 7-phosphate in the cytosol. Transketolase (EC 2.2.1.1), encoded by 585394.18.1218_44.peg or 585394.18.1219_43.peg or 585394.18.2873_43.peg or 585394.18.2874_44.peg. MetaNetX MNXR104868.
- ATP + Sedoheptulose 7-phosphate -> ADP + H+ + Sedoheptulose 1,7-bisphosphate in the cytosol. ATPSedoheptulose 7-phosphate 1-phosphotransferase (EC 2.7.1.11), encoded by g.26995.CDS.2652 or g.26995.CDS.902 or g.26995.CDS.711. MetaNetX MNXR4174.
- 6-phospho-D-glucono-1,5-lactone + H2O -> 6-Phospho-D-gluconate + H+ in the cytosol. 6-Phosphogluconolactonase (EC 3.1.1.31), encoded by 585394.18.1109_32.peg. Rhea 12559; KEGG R02035; MetaNetX MNXR102539.
- alpha-D-Ribose 1-phosphate <-> alpha-D-Ribose 5-phosphate in the cytosol. Phosphopentomutase (EC 5.4.2.-, 5.4.2.2, 5.4.2.7), encoded by g.26995.CDS.1846. MetaNetX MNXR103115.
- ATP + alpha-D-Ribose 5-phosphate <-> AMP + H+ + 5-Phospho-alpha-D-ribose 1-diphosphate in the cytosol. Phosphoribosylpyrophosphate Synthetase (EC 2.7.6.1), encoded by g.26995.CDS.2156. MetaNetX MNXR103215.
- alpha-D-Ribose 5-phosphate <-> D-ribulose 5-phosphate(2-) in the cytosol. Ribose-5-Phosphate Isomerase (EC 5.3.1.6), encoded by 585394.18.1028_40.peg. MetaNetX MNXR104084.
- D-ribulose 5-phosphate(2-) <-> D-xylulose 5-phosphate(2-) in the cytosol. Ribulose 5-Phosphate 3-Epimerase (EC 5.1.3.1), encoded by g.26995.CDS.2474. KEGG R01529; MetaNetX MNXR104083.
- ATP + D-ribulose -> ADP + H+ + D-ribulose 5-phosphate(2-) in the cytosol. D-Ribulokinase (EC 2.7.1.47), encoded by g.26995.CDS.1985.
- ATP + L-Ribulose -> ADP + H+ + L-Ribulose 5-phosphate in the cytosol. L-ribulokinase (L-ribulose) (EC 2.7.1.16), encoded by g.26995.CDS.1985. MetaNetX MNXR5448.
- ATP + D-xylulose -> ADP + H+ + D-xylulose 5-phosphate(2-) in the cytosol. Xylulokinase (EC 2.7.1.17), encoded by g.26995.CDS.1604. KEGG R01639; MetaNetX MNXR105255.
- 2-Deoxy-D-ribose 1-phosphate <-> 2-deoxy-D-ribose 5-phosphate(2-) in the cytosol. 2-Deoxy-D-Ribose 1-Phosphate 1, 5-Phosphomutase Ec:5.4.2.7, encoded by g.26995.CDS.1846. MetaNetX MNXR4396.

Genes: g.26995.CDS.1326, 585394.18.769_1.peg, g.26995.CDS.277, g.26995.CDS.2652, g.26995.CDS.902, g.26995.CDS.711, 585394.18.1109_32.peg, g.26995.CDS.1846, g.26995.CDS.2156, g.26995.CDS.1985, g.26995.CDS.2474, 585394.18.1028_40.peg, 585394.18.1217_41.peg, 585394.18.1218_44.peg, 585394.18.1219_43.peg, 585394.18.2873_43.peg, 585394.18.2874_44.peg, g.26995.CDS.1604

Subsystem: Pentose phosphate pathway